SRR9220773.asm1 (Gibbons-Lab/2021_microbiome_course_data): Exchange and demand reactions
Organism: an organism or community that the file does not name
240 reactions.

Boundary reactions, cytosol, leaves the system: 2-Octaprenyl-6-hydroxyphenol; P-Cresol; 4-Hydroxy-benzyl alcohol; Lipoate (protein bound); (2R,4S)-2-methyl-2,3,3,4-tetrahydroxytetrahydrofuran.
Boundary reactions, extracellular space, both ways: (R)-Propane-1,2-diol; (S)-Propane-1,2-diol; 2,5-diketo-D-gluconate; 2-Dehydro-3-deoxy-D-gluconate; N 2 methyl 3 5 dinitrophenyl 4 methyl 3 5 dinitroaniline; 2 methylpropanoic acid; 2-Phosphoglycolate; N N bis 3 5 dinitrotolyl amine; 3 AMP; 3 CMP; Guanosine 3 phosphate; 3 methylbutanoic acid; 3-Oxoadipate; 3 UMP; 4-Aminobutanoate; 4-Amino-5-hydroxymethyl-2-methylpyrimidine; Trans 4 Hydroxy L proline; 4 Oxopentanoate; 5'-deoxyribose; L-alanine-L-glutamate; Alpha L Arabinan; L-Cysteate; 3 Hydroxy 4Z decenic acid; 3 hydroxyoctanoic acid; 3 Hydroxypentanoic acid; 3 Hydroxytetradecanoic acid; D-Arabitol; L Arabinitol; Acetoacetate; Acetaldehyde; N-Acetyl-D-glucosamine; N-Acetyl-D-mannosamine; N-Acetylneuraminate; R Acetoin; Acetamide; Adenine; Adenosine; 2-Oxoglutarate; Beta-Alanine; Ala L asp L; Ala L glu L; D-Alanine; L-Alanine; AMP; N-Acetyl-D-glucosamine(anhydrous)N-Acetylmuramic acid; L-Arabinose; Alpha-L-Arabinan (3 subunits); Arbutin 6-phosphate; Arbutin; L-Arginine; L-Ascorbate; L-Asparagine; L-Aspartate; Biotin; Benzoate; Benzyl alcohol; Calcium; Cellobiose; Cys Gly; Choline; N,N'-diacetylchitobiose; Citrate; Chloride; CMP; CO2; Carbon monoxide; Coenzyme A; Co2+; Creatine cytosol; L-Carnitine; Creatinine; Copper; L-Cysteine; Dextrin; Deoxyribose; 1-deoxy-D-xylulose; Enterochelin; Ethanolamine; Fe2+; Iron (Fe3+); Fe(III)dicitrate; Ferrypyoverdine P putida KT2440 specific; Fe-enterobactin; Folate; D-Fructose; L-fuculose; Sn-Glycero-3-phosphocholine; Sn-Glycero-3-phosphoethanolamine; Glycerophosphoglycerol; Sn-Glycero-3-phospho-1-inositol; Glycerophosphoserine; Beta D-Galactose; D-Galactose; Galactitol; D-Glucosamine; Glycolaldehyde; D-Glucose; Alpha D-glucose; D-Glucarate; L-Glutamine; L-Glutamate; Beta-1,3/1,4-glucan (Barley, n=4, Glc beta1->3,4 Glc); Beta-1,3/1,4-glucan (Barley, n=6, Glc beta1->3,4 Glc); Glutarate; Gly asn L; Gly asp L; Glycine; Gly glu L; Gly pro L C7H12N2O3; D-Glyceraldehyde; Glycine betaine; Glycerol 2-phosphate; Glycerol 3-phosphate; Glycerol; Glycolate; GMP; Guanosine; Reduced glutathione; Guanine; H2O; Hydrogen sulfide; H+; Bicarbonate; L-Histidine; Hexanoate (n-C6:0); Hypoxanthine; Isobutanol; L-Isoleucine; Myo-Inositol; Iron bound extracellular staphyloferrin A; Iron bound extracellular staphyloferrin B; Potassium; Lactose; L-Leucine; Lipoate; Laminaribiose; L-Lysine; D-Malate; Maltose; Maltoheptaose; Maltohexaose; Maltotriose; Maltotetraose; D-Mannose; Mannobiose (beta-1,4); Melibiose; Methanol; Met L ala L C8H16N2O3S; D-Methionine; L-Methionine.
Boundary reactions, extracellular space, both ways: L methionine R oxide; L Methionine S oxide; L-methionine-R-sulfoxide; L-Methionine Sulfoxide; Magnesium; S-Methyl-L-methionine; Manganese; D-Mannitol 1-phosphate; D-Mannitol; Molybdate; Methanesulfonate; Nicotinamide; Ammonium; NMN; Nitrite; Nitrate; O2; Octadecenoate (n-C18:1); Ornithine; Phenylacetaldehyde; Phenylethyl alcohol; Phenethylamine; L-Phenylalanine; Protoheme; Phosphate; (R)-Pantothenate; Propionate (n-C3:0); Propanoyl phosphate; Diphosphate; Phosphonate; L-Proline; Proline-histidine-glutamine tripeptide; O-Phospho-L-serine; Putrescine; Pyoverdine P putida specific; Pyruvate; Alpha-D-Ribose 5-phosphate; Raffinose; Ribitol; D-Ribose; Riboflavin C17H20N4O6; L-Rhamnose; Sulfur; Salmochelin-S4; Salmochelin-S4-Fe-III; D-Sorbitol; Selenate; D-Serine; L-Serine; Serine-glutamine-glycine tripeptide; Shikimate; Selenite; Sulfite; Sulfate; Spermidine; Staphyloferrin A; Staphyloferrin B; Succinate; Sucrose; L-tartrate; Taurine; Tetrathionate; Thiamin; L-Threonine; L-Threonine O-3-phosphate; Thymine; 2 4 6 Trinitrotoluene; Trehalose; L-Tryptophan; Thiosulfate; L-Tyrosine; Undecaprenyl diphosphate; Undecaprenyl phosphate; UDPglucose; Uracil; Urate; Urea; Uridine; L-Valine; Xanthine; Xylotriose; D-Xylose; Xylan (4 backbone units, 1 glcur side chain); Xylobiose; Zinc.